# Cardiolipin Biosynthesis CL(i-14:0/a-15:0/i-18:0/i-16:0) (SMP0061381, PW062332)

Organism: Homo sapiens
Category: Metabolite Pathway / Disease

## Description
Cardiolipin (CL) is an important component of the inner mitochondrial membrane where it constitutes about 20% of the total lipid composition. It is essential for the optimal function of numerous enzymes that are involved in mitochondrial energy metabolism. (Wikipedia) Cardiolipin biosynthesis occurs mainly in the mitochondria, but there also exists an alternative synthesis route for CDP-diacylglycerol that takes place in the endoplasmic reticulum. This second route may supplement this pathway. All membrane-localized enzymes are coloured dark green in the image. First, dihydroxyacetone phosphate (or glycerone phosphate) from glycolysis is used by the cytosolic enzyme glycerol-3-phosphate dehydrogenase [NAD(+)] to synthesize sn-glycerol 3-phosphate. Second, the mitochondrial outer membrane enzyme glycerol-3-phosphate acyltransferase esterifies an acyl-group to the sn-1 position of sn-glycerol 3-phosphate to form 1-acyl-sn-glycerol 3-phosphate (lysophosphatidic acid or LPA). Third, the enzyme 1-acyl-sn-glycerol-3-phosphate acyltransferase converts LPA into phosphatidic acid (PA or 1,2-diacyl-sn-glycerol 3-phosphate) by esterifying an acyl-group to the sn-2 position of the glycerol backbone. PA is then transferred to the inner mitochondrial membrane to continue cardiolipin synthesis. Fourth, magnesium-dependent phosphatidate cytidylyltransferase catalyzes the conversion of PA into CDP-diacylglycerol. Fifth, CDP-diacylglycerol--glycerol-3-phosphate 3-phosphatidyltransferase synthesizes phosphatidylglycerophosphate (PGP). Sixth, phosphatidylglycerophosphatase and protein-tyrosine phosphatase dephosphorylates PGP to form phosphatidylglycerol (PG). Last, cardiolipin synthase catalyzes the synthesis of cardiolipin by transferring a phosphatidyl group from a second CDP-diacylglycerol to PG. It requires a divalent metal cation cofactor. Newly synthesized cardiolipins undergo remodeling, a process carried out by the enzyme tafazzin. A mutated tafazzin gene disrupts this post-synthetic remodeling and causes Barth syndrome (BTHS), an X-linked human disease (PMID: 16973164). BTHS patients seem to lack acyl specificity and consequently, many potential cardiolipin species can exist (PMID: 16226238).

## Proteins
Phosphatidate cytidylyltransferase 2 (CDS2, O95674); Cardiolipin synthase (CRLS1, Q9UJA2); CDP-diacylglycerol--glycerol-3-phosphate 3-phosphatidyltransferase, mitochondrial (PGS1, Q32NB8); Glycerol-3-phosphate acyltransferase 1, mitochondrial (GPAM, Q9HCL2); Glycerol-3-phosphate dehydrogenase [NAD(+)], cytoplasmic (GPD1, P21695); Phosphatidylglycerophosphatase and protein-tyrosine phosphatase 1 (PTPMT1, Q8WUK0); 1-acyl-sn-glycerol-3-phosphate acyltransferase epsilon (AGPAT5, Q9NUQ2)

## Metabolites
Anteisopentadecanoyl-CoA; CDP-DG(i-14:0/a-15:0); CDP-DG(i-18:0/i-16:0); CL(i-14:0/a-15:0/i-18:0/i-16:0); Coenzyme A; Cytidine monophosphate; Cytidine triphosphate; Dihydroxyacetone phosphate; Glycerol 3-phosphate; Hydrogen Ion; Isotetradecanoyl-CoA; LPA(i-14:0/0:0); NAD; NADH; PA(i-14:0/a-15:0); PG(i-14:0/a-15:0); PGP(i-14:0/a-15:0); Phosphate; Pyrophosphate; Water

## Reactions
1. NADH + Dihydroxyacetone phosphate + Hydrogen Ion => NAD + Glycerol 3-phosphate; enzyme: Glycerol-3-phosphate dehydrogenase [NAD(+)], cytoplasmic (GPD1)
2. Isotetradecanoyl-CoA + Glycerol 3-phosphate => Coenzyme A + LPA(i-14:0/0:0); enzyme: Glycerol-3-phosphate acyltransferase 1, mitochondrial (GPAM)
3. LPA(i-14:0/0:0) + Anteisopentadecanoyl-CoA => Coenzyme A + PA(i-14:0/a-15:0); enzyme: 1-acyl-sn-glycerol-3-phosphate acyltransferase epsilon (AGPAT5)
4. Cytidine triphosphate + PA(i-14:0/a-15:0) => CDP-DG(i-14:0/a-15:0) + Pyrophosphate; enzyme: Phosphatidate cytidylyltransferase 2 (CDS2); EC 2.7.7.41
5. CDP-DG(i-14:0/a-15:0) + Glycerol 3-phosphate => Cytidine monophosphate + PGP(i-14:0/a-15:0); enzyme: CDP-diacylglycerol--glycerol-3-phosphate 3-phosphatidyltransferase, mitochondrial (PGS1); EC 2.7.8.5
6. Water + PGP(i-14:0/a-15:0) => PG(i-14:0/a-15:0) + Phosphate; enzyme: Phosphatidylglycerophosphatase and protein-tyrosine phosphatase 1 (PTPMT1)
7. CDP-DG(i-18:0/i-16:0) + PG(i-14:0/a-15:0) => Cytidine monophosphate + CL(i-14:0/a-15:0/i-18:0/i-16:0); enzyme: Cardiolipin synthase (CRLS1)

## Linked pathways
Glycolysis via Dihydroxyacetone phosphate

## References
PMID 16678169, PMID 21173190, PMID 22409430, PMID 18238778, PMID 16460752, PMID 24549054, PMID 7772607, PMID 14702039, PMID 17974005